Pentose and glucuronate interconversions in Haemophilus parainfluenzae T3T1
Subsystem of AGORA2 Haemophilus parainfluenzae T3T1, a genome-scale metabolic model of Haemophilus parainfluenzae T3T1, version 2.01. It holds 7 reactions and 8 genes.
Reactions are grouped by the subsystem they have in other AGORA2 strains.

1. arabinose-5-phosphate isomerase, EC 5.3.1.13
   D-ribulose 5-phosphate(2-) <=> D-Arabinose 5-phosphate  (cytoplasm)
   Genes: g.3441.peg.338

2. L-arabinose isomerase, EC 5.3.1.4
   L-arabinose <=> L-Ribulose  (cytoplasm)
   Genes: g.3441.peg.727 or g.3441.peg.1824

3. 2-dehydro-3-deoxygluconokinase, EC 2.7.1.178, 2.7.1.45
   2-Dehydro-3-deoxy-D-gluconate + ATP => 2-Dehydro-3-deoxy-D-gluconate 6-phosphate + ADP + H+  (cytoplasm)
   Genes: g.3441.peg.919

4. D ribose aldose ketose isomerase
   D-ribose <=> D-ribulose  (cytoplasm)
   Genes: g.3441.peg.359

5. ATP:D-ribulose-5-phosphate 1-phosphotransferase, EC 2.7.1.19
   ATP + D-ribulose 5-phosphate(2-) <=> ADP + H+ + D-Ribulose 1,5-bisphosphate  (cytoplasm)
   Genes: g.3441.peg.1797

6. L-ribulose-5-phosphate 3-epimerase
   L-Ribulose 5-phosphate <=> L-Xylulose 5-phosphate  (cytoplasm)
   Genes: 862965.3.391_38.peg

7. xylose isomerase, EC 5.3.1.5
   aldehydo-D-xylose <=> D-xylulose  (cytoplasm)
   Genes: g.3441.peg.2